One subsystem of allOutput (diCenzo-GC/Rhizobium_review_article), a genome-scale metabolic model of an organism or community that the file does not name: 5 reactions and 4 genes.
The model file names no subsystems; reactions are grouped by the subsystem or pathway that their identifiers have in BiGG, VMH, KEGG or MetaCyc, so a group may be only a fragment of its pathway.

- ATP + Acetate + H+ <=> PPi + Acetyl adenylate in the cytosol. Acetyl-CoA ligase - 1 (EC 6.2.1.1), encoded by smc04093. PROTEIN_ASSOCIATION:AcsA1;KEGG_RID:R00316;PROTEIN_CLASS:6.2.1.1;SUPPORT_LEVEL:Experimental;REFERENCES:Aneja et al 2002;This reaction was included in order to remove the build up of acetate resulting from several metabolic reactions.  However, this reaction is expected to not be essential for real cells due to other potential fates of acetate, including excretion.
- CoA + Acetyl adenylate <=> AMP + Acetyl-CoA in the cytosol. Acetyl-CoA ligase - 2 (EC 6.2.1.1), encoded by smc04093. PROTEIN_ASSOCIATION:AcsA1;KEGG_RID:R00236;PROTEIN_CLASS:6.2.1.1;SUPPORT_LEVEL:Experimental;REFERENCES:Aneja et al 2002;This reaction was included in order to remove the build up of acetate resulting from several metabolic reactions.  However, this reaction is expected to not be essential for real cells due to other potential fates of acetate, including excretion.
- H2O + Acetyl-CoA + Glyoxalate => CoA + H+ + L-Malate in the cytosol. Malate synthase (EC 2.3.3.9, 4.1.3.2), encoded by smc02581. PROTEIN_ASSOCIATION:GlcB;KEGG_RID:R00472;PROTEIN_CLASS:2.3.3.9;SUPPORT_LEVEL:Experimental;REFERENCES:Ramírez-Trujillo et al 2007; Ramírez-Trujillo et al 2016
- NAD + L-Malate => NADH + CO2 + Pyruvate in the cytosol. NAD-dependent malic enzyme (EC 1.1.1.38, 1.1.1.39), encoded by smc00169. PROTEIN_ASSOCIATION:Dme;KEGG_RID:R00214;PROTEIN_CLASS:4.1.1.3;SUPPORT_LEVEL:Experimental;REFERENCES:Driscoll and Finan 1993 Closed in the default model.
- NADP + L-Malate => NADPH + CO2 + Pyruvate in the cytosol. NADP-dependent malic enzyme (EC 1.1.1.40), encoded by smc01126. PROTEIN_ASSOCIATION:Tme;KEGG_RID:R00216;PROTEIN_CLASS:4.1.1.3;SUPPORT_LEVEL:Experimental;REFERENCES:Driscoll and Finan 1996 Closed in the default model.

Subsystem: Pyruvate metabolism